L-citrulline biosynthesis in an organism or community that the file does not name
Subsystem of GCA_003086375-draft (mjrimon/Sulfolobus-panGEM), a genome-scale metabolic model of an organism or community that the file does not name. It holds 3 reactions and 2 genes.

1. L-Ornithine:2-oxo-acid aminotransferase (rxn00467_c0), EC 2.6.1.13
   2-Oxoglutarate + Ornithine ⇌ L-Glutamate + L-Glutamate5-semialdehyde  (cytosol)
   Genes: PVU70519.1 or PVU70544.1
   KEGG R00667; MetaNetX MNXR102220

2. Ornithine ketoacid aminotransferase (rxn29001_c0), EC 2.6.1.13
   2-Oxoglutarate + N2-Succinyl-L-ornithine ⇌ L-Glutamate + N-Succinyl-L-glutamate 5-semialdehyde  (cytosol)
   Genes: PVU70519.1 or PVU70544.1

3. L-ornithine:2-oxoglutarate aminotransferase (rxn00468_c0), EC 2.6.1.13
   2-Oxoglutarate + Ornithine → H2O + H+ + L-Glutamate + 3,4-Dihydro-2H-Pyrrole-2-carboxylate  (cytosol)
   Genes: PVU70519.1 or PVU70544.1
   KEGG R00668; MetaNetX MNXR106635

Genes: PVU70519.1, PVU70544.1